Arachidonic acid metabolism in Halothece sp. (strain PCC 7418)
Subsystem of Path2Models BMID000000142266, a genome-scale metabolic model of Halothece sp. (strain PCC 7418). It holds 1 reaction and 1 gene.
The model assigns no subsystems; reactions are grouped by the KEGG pathway of their KEGG reaction, so a group may be only a fragment of its pathway. Arrows are two-way because the pipeline did not curate directions.

- H(+) + an L-amino acid + leukotriene C4 <-> 5-L-glutamyl amino acid + leukotriene D4 in the intracellular. (5-Glutamyl)-peptide:amino-acid 5-glutamyltransferase (EC 2.3.2.2), encoded by PCC7418_2276.